Microbial metabolism in diverse environments - Helicobacter pylori UM299
KEGG pathway hpym01120
Organism: Helicobacter pylori UM299 (Prokaryotes > Bacteria > Campylobacterota > Helicobacter)
Derived from the reference map by orthology, which does not show that the pathway is active here.
Class: Pathway map

## Pentose phosphate pathway, non-oxidative phase, fructose-6P => ribose-5P (module M00007, complete in this genome)
1) D-Fructose 6-phosphate + D-Glyceraldehyde 3-phosphate <=> D-Erythrose 4-phosphate + D-Xylulose 5-phosphate (R01067, EC 2.2.1.1). Catalysed by transketolase: K749_08960.
2) D-Erythrose 4-phosphate + D-Fructose 6-phosphate <=> Sedoheptulose 7-phosphate + D-Glyceraldehyde 3-phosphate. Sedoheptulose 7-phosphate + D-Glyceraldehyde 3-phosphate <=> D-Erythrose 4-phosphate + D-Fructose 6-phosphate (R08575, EC 2.2.1.2). Catalysed by transaldolase: K749_06475.
3) Sedoheptulose 7-phosphate + D-Glyceraldehyde 3-phosphate <=> D-Ribose 5-phosphate + D-Xylulose 5-phosphate (R01641, EC 2.2.1.1). Catalysed by transketolase: K749_08960.
4) D-Xylulose 5-phosphate <=> D-Ribulose 5-phosphate. D-Ribulose 5-phosphate <=> D-Xylulose 5-phosphate (R01529, EC 5.1.3.1). Catalysed by ribulose-phosphate 3-epimerase: K749_06145.
5) D-Ribulose 5-phosphate <=> D-Ribose 5-phosphate. D-Ribose 5-phosphate <=> D-Ribulose 5-phosphate (R01056, EC 5.3.1.6). Catalysed by ribose 5-phosphate isomerase B: K749_01580.

## Entner-Doudoroff pathway, glucose-6P => glyceraldehyde-3P + pyruvate (module M00008, complete in this genome)
1) beta-D-Glucose 6-phosphate <=> D-Glucono-1,5-lactone 6-phosphate. beta-D-Glucose 6-phosphate + NADP+ <=> D-Glucono-1,5-lactone 6-phosphate + NADPH + H+ (R02736, EC 1.1.1.363, 1.1.1.49). Catalysed by glucose-6-phosphate 1-dehydrogenase: K749_00230.
2) D-Glucono-1,5-lactone 6-phosphate <=> 6-Phospho-D-gluconate. D-Glucono-1,5-lactone 6-phosphate + H2O <=> 6-Phospho-D-gluconate (R02035, EC 3.1.1.31). Catalysed by 6-phosphogluconolactonase: K749_00225.
3) 6-Phospho-D-gluconate <=> 2-Dehydro-3-deoxy-6-phospho-D-gluconate. 6-Phospho-D-gluconate <=> 2-Dehydro-3-deoxy-6-phospho-D-gluconate + H2O (R02036, EC 4.2.1.12). Catalysed by phosphogluconate dehydratase: K749_00235.
4) 2-Dehydro-3-deoxy-6-phospho-D-gluconate <=> D-Glyceraldehyde 3-phosphate + Pyruvate (R05605, EC 4.1.2.14). Catalysed by 2-dehydro-3-deoxyphosphogluconate aldolase / (4S)-4-hydroxy-2-oxoglutarate aldolase: K749_00240.

## Reductive pentose phosphate cycle (Calvin cycle) (module M00165, partly present)
1) CO2 + D-Ribulose 1,5-bisphosphate <=> 3-Phospho-D-glycerate. Reaction R00024. No gene is listed for this step.
2) 3-Phospho-D-glycerate <=> 3-Phospho-D-glyceroyl phosphate. ATP + 3-Phospho-D-glycerate <=> ADP + 3-Phospho-D-glyceroyl phosphate (R01512, EC 2.7.2.3). Catalysed by phosphoglycerate kinase: pgk (K749_05540).
3) 3-Phospho-D-glyceroyl phosphate <=> D-Glyceraldehyde 3-phosphate. D-Glyceraldehyde 3-phosphate + Orthophosphate + NAD+ <=> 3-Phospho-D-glyceroyl phosphate + NADH + H+ (R01061, EC 1.2.1.12). Catalysed by glyceraldehyde 3-phosphate dehydrogenase (phosphorylating): K749_00975, K749_05545.
4) D-Glyceraldehyde 3-phosphate <=> Glycerone phosphate (R01015, EC 5.3.1.1). Catalysed by triosephosphate isomerase (TIM): K749_04715.
5) D-Glyceraldehyde 3-phosphate + Glycerone phosphate <=> D-Fructose 1,6-bisphosphate. D-Fructose 1,6-bisphosphate <=> Glycerone phosphate + D-Glyceraldehyde 3-phosphate (R01068, EC 4.1.2.13). Catalysed by fructose-bisphosphate aldolase, class II: kbaY (K749_04805).
6) D-Fructose 1,6-bisphosphate <=> D-Fructose 6-phosphate. D-Fructose 1,6-bisphosphate + H2O <=> D-Fructose 6-phosphate + Orthophosphate (R00762, EC 3.1.3.11). Catalysed by fructose-1,6-bisphosphatase I: K749_06140.
7) D-Fructose 6-phosphate + D-Glyceraldehyde 3-phosphate <=> D-Erythrose 4-phosphate + D-Xylulose 5-phosphate. Reaction R01067 (K749_08960), as in step 1 of module M00007.
8) D-Erythrose 4-phosphate + Glycerone phosphate <=> Sedoheptulose 1,7-bisphosphate. Sedoheptulose 1,7-bisphosphate <=> Glycerone phosphate + D-Erythrose 4-phosphate (R01829, EC 4.1.2.13). Catalysed by fructose-bisphosphate aldolase, class II: kbaY.
9) From the product of step 7: D-Erythrose 4-phosphate + D-Fructose 6-phosphate <=> Sedoheptulose 7-phosphate + D-Glyceraldehyde 3-phosphate. Reaction R08575 (K749_06475), as in step 2 of module M00007.
10) From the product of step 8: Sedoheptulose 1,7-bisphosphate <=> Sedoheptulose 7-phosphate. Reaction R01845. No gene is listed for this step.
11) Sedoheptulose 7-phosphate + D-Glyceraldehyde 3-phosphate <=> D-Ribose 5-phosphate + D-Xylulose 5-phosphate. Reaction R01641 (K749_08960), as in step 3 of module M00007.
12) D-Ribose 5-phosphate <=> D-Ribulose 5-phosphate. Reaction R01056 (K749_01580), as in step 5 of module M00007.
13) From the product of step 11: D-Xylulose 5-phosphate <=> D-Ribulose 5-phosphate. Reaction R01529 (K749_06145), as in step 4 of module M00007.
14) D-Ribulose 5-phosphate <=> D-Ribulose 1,5-bisphosphate. Reaction R01523. No gene is listed for this step.

## Pentose phosphate pathway (Pentose phosphate cycle) (module M00004, partly present)
1) beta-D-Glucose 6-phosphate <=> D-Glucono-1,5-lactone 6-phosphate. Reaction R02736 (K749_00230), as in step 1 of module M00008. Alternatively: beta-D-Glucose 6-phosphate + NAD+ <=> D-Glucono-1,5-lactone 6-phosphate + NADH + H+ (R10907, EC 1.1.1.363). Catalysed by glucose-6-phosphate 1-dehydrogenase: K749_00230.
2) D-Glucono-1,5-lactone 6-phosphate <=> 6-Phospho-D-gluconate. Reaction R02035 (K749_00225), as in step 2 of module M00008.
3) 6-Phospho-D-gluconate <=> D-Ribulose 5-phosphate. Reaction R01528 or R10221. No gene is listed for this step.
4) D-Ribulose 5-phosphate <=> D-Xylulose 5-phosphate. Reaction R01529 (K749_06145), as in step 4 of module M00007.
5) From the product of step 3: D-Ribulose 5-phosphate <=> D-Ribose 5-phosphate. Reaction R01056 (K749_01580), as in step 5 of module M00007.
6) D-Ribose 5-phosphate + D-Xylulose 5-phosphate <=> Sedoheptulose 7-phosphate + D-Glyceraldehyde 3-phosphate. Reaction R01641 (K749_08960), as in step 3 of module M00007.
7) Sedoheptulose 7-phosphate + D-Glyceraldehyde 3-phosphate <=> D-Erythrose 4-phosphate + D-Fructose 6-phosphate. Reaction R08575 (K749_06475), as in step 2 of module M00007.
8) D-Erythrose 4-phosphate + D-Xylulose 5-phosphate <=> D-Fructose 6-phosphate + D-Glyceraldehyde 3-phosphate. Reaction R01067 (K749_08960), as in step 1 of module M00007.
9) D-Fructose 6-phosphate <=> alpha-D-Glucose 6-phosphate. alpha-D-Glucose 6-phosphate <=> D-Fructose 6-phosphate (R13199, EC 5.3.1.9). Catalysed by glucose-6-phosphate isomerase: pgi (K749_07970).
10) alpha-D-Glucose 6-phosphate <=> beta-D-Glucose 6-phosphate (R02739, EC 5.3.1.9). Catalysed by glucose-6-phosphate isomerase: pgi.

## Reductive citrate cycle (Arnon-Buchanan cycle) (module M00173, partly present)
1) Acetyl-CoA <=> Pyruvate. 2 Reduced ferredoxin + Acetyl-CoA + CO2 + 2 H+ <=> 2 Oxidized ferredoxin + Pyruvate + CoA (R01196, EC 1.2.7.1, 1.2.7.11). Catalysed by pyruvate ferredoxin oxidoreductase alpha subunit: K749_00175; pyruvate ferredoxin oxidoreductase beta subunit: K749_00170; pyruvate ferredoxin oxidoreductase delta subunit: porD (K749_00180); pyruvate ferredoxin oxidoreductase gamma subunit: porC (K749_00185); 2-oxoglutarate/2-oxoacid ferredoxin oxidoreductase subunit alpha: K749_01660; 2-oxoglutarate/2-oxoacid ferredoxin oxidoreductase subunit beta: K749_01665. Alternatively: Pyruvate + CoA + Oxidized flavodoxin <=> Acetyl-CoA + CO2 + Reduced flavodoxin (R10866, EC 1.2.8.1). Catalysed by pyruvate synthase (flavodoxin) subunit A: K749_00175; pyruvate synthase (flavodoxin) subunit B: K749_00170; pyruvate synthase (flavodoxin) subunit C: porC; pyruvate synthase (flavodoxin) subunit D: porD.
2) Pyruvate <=> Phosphoenolpyruvate. ATP + Pyruvate + H2O <=> AMP + Phosphoenolpyruvate + Orthophosphate (R00199, EC 2.7.9.2). Catalysed by pyruvate, water dikinase: K749_08855.
3) Phosphoenolpyruvate <=> Oxaloacetate. Reaction R00345. No gene is listed for this step.
4) Oxaloacetate <=> (S)-Malate. Reaction R00342. No gene is listed for this step.
5) (S)-Malate <=> Fumarate. (S)-Malate <=> Fumarate + H2O (R01082, EC 4.2.1.2). Catalysed by fumarate hydratase, class II: fumC (K749_07160).
6) Fumarate <=> Succinate. Quinone + Succinate <=> Hydroquinone + Fumarate (R02164, EC 1.3.5.1). Catalysed by succinate dehydrogenase flavoprotein subunit: K749_04725; succinate dehydrogenase iron-sulfur subunit: frdB (K749_04730); succinate dehydrogenase subunit C: K749_04720.
7) Succinate <=> Succinyl-CoA. Reaction R00405. No gene is listed for this step.
8) Succinyl-CoA <=> 2-Oxoglutarate. 2 Reduced ferredoxin + Succinyl-CoA + CO2 + 2 H+ <=> 2 Oxidized ferredoxin + 2-Oxoglutarate + CoA (R01197, EC 1.2.7.11, 1.2.7.3). Catalysed by 2-oxoglutarate/2-oxoacid ferredoxin oxidoreductase subunit alpha: K749_01660; 2-oxoglutarate/2-oxoacid ferredoxin oxidoreductase subunit beta: K749_01665; 2-oxoglutarate ferredoxin oxidoreductase subunit delta: K749_01655; 2-oxoglutarate ferredoxin oxidoreductase subunit gamma: oorC (K749_01670).
9) 2-Oxoglutarate <=> Isocitrate. Isocitrate + NADP+ <=> 2-Oxoglutarate + CO2 + NADPH + H+ (R00267, EC 1.1.1.42). Catalysed by isocitrate dehydrogenase: K749_06965.
10) Isocitrate <=> cis-Aconitate. Isocitrate <=> cis-Aconitate + H2O (R01900, EC 4.2.1.3). Catalysed by aconitate hydratase 2 / 2-methylisocitrate dehydratase: K749_02740.
11) cis-Aconitate <=> Citrate. Citrate <=> cis-Aconitate + H2O (R01325, EC 4.2.1.3). Catalysed by aconitate hydratase 2 / 2-methylisocitrate dehydratase: K749_02740.
12) Citrate <=> (3S)-Citryl-CoA. Reaction R01322. No gene is listed for this step.
13) (3S)-Citryl-CoA <=> Oxaloacetate + Acetyl-CoA. Reaction R00354. No gene is listed for this step.

## Further reactions
* Acetyl-CoA <=> Malonyl-CoA. ATP + Acetyl-CoA + HCO3- <=> ADP + Orthophosphate + Malonyl-CoA (R00742, EC 6.4.1.2). Catalysed by acetyl-CoA carboxylase, biotin carboxylase subunit: K749_00315; acetyl-CoA carboxylase carboxyl transferase subunit alpha: K749_01490; acetyl-CoA carboxylase carboxyl transferase subunit beta: K749_08520; acetyl-CoA carboxylase biotin carboxyl carrier protein: K749_00320.
* Acetoacetyl-CoA <=> Acetyl-CoA. 2 Acetyl-CoA <=> CoA + Acetoacetyl-CoA (R00238, EC 2.3.1.9). Catalysed by acetyl-CoA C-acetyltransferase: K749_02165.
* 2-Hydroxymuconate <=> gamma-Oxalocrotonate (R03966, EC 5.3.2.6). Catalysed by 4-oxalocrotonate tautomerase: K749_00960.
* 2-Hydroxy-5-methyl-cis,cis-muconate <=> 2-Oxo-5-methyl-cis-muconate (R05389, EC 5.3.2.6). Catalysed by 4-oxalocrotonate tautomerase: K749_00960.
* Oxaloacetate + Acetyl-CoA <=> Citrate. Citrate + CoA <=> Acetyl-CoA + H2O + Oxaloacetate (R00351, EC 2.3.3.1). Catalysed by citrate synthase: K749_06960.
* Isocitrate <=> Oxalosuccinate. Isocitrate + NADP+ <=> Oxalosuccinate + NADPH + H+ (R01899, EC 1.1.1.42). Catalysed by isocitrate dehydrogenase: K749_06965.
* Oxalosuccinate <=> 2-Oxoglutarate. Oxalosuccinate <=> 2-Oxoglutarate + CO2 (R00268, EC 1.1.1.42). Catalysed by isocitrate dehydrogenase: K749_06965.
* 2-Oxoglutarate <=> L-Glutamate. L-Glutamate + NADP+ + H2O <=> 2-Oxoglutarate + Ammonia + NADPH + H+ (R00248, EC 1.4.1.4). Catalysed by glutamate dehydrogenase (NADP+): K749_00375.
* Glycine <=> L-Serine. 5,10-Methylenetetrahydrofolate + Glycine + H2O <=> Tetrahydrofolate + L-Serine (R00945, EC 2.1.2.1). Catalysed by glycine hydroxymethyltransferase: glyA (K749_04770).
* 2-Phospho-D-glycerate <=> Phosphoenolpyruvate. 2-Phospho-D-glycerate <=> Phosphoenolpyruvate + H2O (R00658, EC 4.2.1.11). Catalysed by enolase 1/2/3: eno (K749_04920).
* Acetyl phosphate <=> Acetyl-CoA. Acetyl-CoA + Orthophosphate <=> CoA + Acetyl phosphate (R00230, EC 2.3.1.8). Catalysed by phosphate acetyltransferase: K749_01050.
* Acetate <=> Acetyl-CoA. ATP + Acetate + CoA <=> AMP + Diphosphate + Acetyl-CoA (R00235, EC 6.2.1.1). Catalysed by acetyl-CoA synthetase: K749_03620.
* 10-Formyltetrahydrofolate <=> 5,10-Methenyltetrahydrofolate. 5,10-Methenyltetrahydrofolate + H2O <=> 10-Formyltetrahydrofolate + H+ (R01655, EC 3.5.4.9). Catalysed by methylenetetrahydrofolate dehydrogenase (NADP+) / methenyltetrahydrofolate cyclohydrolase: K749_01595.
* 5,10-Methenyltetrahydrofolate <=> 5,10-Methylenetetrahydrofolate. 5,10-Methylenetetrahydrofolate + NADP+ <=> 5,10-Methenyltetrahydrofolate + NADPH (R01220, EC 1.5.1.5). Catalysed by methylenetetrahydrofolate dehydrogenase (NADP+) / methenyltetrahydrofolate cyclohydrolase: K749_01595.
* L-Aspartate <=> 4-Phospho-L-aspartate. ATP + L-Aspartate <=> ADP + 4-Phospho-L-aspartate (R00480, EC 2.7.2.4). Catalysed by aspartate kinase: K749_07640.
* 4-Phospho-L-aspartate <=> L-Aspartate 4-semialdehyde. L-Aspartate 4-semialdehyde + Orthophosphate + NADP+ <=> 4-Phospho-L-aspartate + NADPH + H+ (R02291, EC 1.2.1.11). Catalysed by aspartate-semialdehyde dehydrogenase: K749_07830.
* (Z)-But-2-ene-1,2,3-tricarboxylate <=> (2S,3R)-3-Hydroxybutane-1,2,3-tricarboxylate. (2S,3R)-3-Hydroxybutane-1,2,3-tricarboxylate <=> (Z)-But-2-ene-1,2,3-tricarboxylate + H2O (R04425, EC 4.2.1.99). Catalysed by aconitate hydratase 2 / 2-methylisocitrate dehydratase: K749_02740.
* (S)-Malate <=> Oxaloacetate. (S)-Malate + Quinone <=> Oxaloacetate + Hydroquinone (R00361, EC 1.1.5.4). Catalysed by malate dehydrogenase (quinone): K749_05330.
* Glycolate <=> Glyoxylate. Glycolate + Oxygen <=> Glyoxylate + Hydrogen peroxide (R00475, EC 1.1.3.15). Catalysed by glycolate dehydrogenase FAD-linked subunit: K749_01245.
* Glycolate <=> Glyoxylate. Glycolate + Acceptor <=> Glyoxylate + Reduced acceptor (R00476, EC 1.1.99.14). Catalysed by glycolate dehydrogenase FAD-linked subunit: K749_01245.
* L-Glutamate <=> L-Glutamyl-tRNA(Glu). tRNA(Glu) + L-Glutamate + ATP <=> L-Glutamyl-tRNA(Glu) + Diphosphate + AMP (R05578, EC 6.1.1.17). Catalysed by glutamyl-tRNA synthetase: K749_03330.
* L-Glutamyl-tRNA(Glu) <=> (S)-4-Amino-5-oxopentanoate. L-Glutamyl-tRNA(Glu) + NADPH + H+ <=> (S)-4-Amino-5-oxopentanoate + tRNA(Glu) + NADP+ (R04109, EC 1.2.1.70). Catalysed by glutamyl-tRNA reductase: K749_04465.
* (S)-4-Amino-5-oxopentanoate <=> 5-Aminolevulinate. 5-Aminolevulinate <=> (S)-4-Amino-5-oxopentanoate (R02272, EC 5.4.3.8). Catalysed by glutamate-1-semialdehyde 2,1-aminomutase: K749_04115.
* 5-Aminolevulinate <=> Porphobilinogen. 2 5-Aminolevulinate <=> Porphobilinogen + 2 H2O (R00036, EC 4.2.1.24). Catalysed by porphobilinogen synthase: K749_04875.
* Porphobilinogen <=> Hydroxymethylbilane. 4 Porphobilinogen + H2O <=> Hydroxymethylbilane + 4 Ammonia (R00084, EC 2.5.1.61). Catalysed by hydroxymethylbilane synthase: hemC (K749_04475).
* Hydroxymethylbilane <=> Uroporphyrinogen III. Hydroxymethylbilane <=> Uroporphyrinogen III + H2O (R03165, EC 4.2.1.75). Catalysed by uroporphyrinogen-III synthase: K749_07665.
* 3-Phospho-D-glycerate <=> 3-Phosphonooxypyruvate. 3-Phospho-D-glycerate + NAD+ <=> 3-Phosphonooxypyruvate + NADH + H+ (R01513, EC 1.1.1.95). Catalysed by D-3-phosphoglycerate dehydrogenase / 2-oxoglutarate reductase: K749_00460.
* D-Ribose 5-phosphate <=> 5-Phospho-alpha-D-ribose 1-diphosphate. ATP + D-Ribose 5-phosphate <=> AMP + 5-Phospho-alpha-D-ribose 1-diphosphate (R01049, EC 2.7.6.1). Catalysed by ribose-phosphate pyrophosphokinase: K749_02530.
* L-Serine <=> O-Acetyl-L-serine. L-Serine + Acetyl-CoA <=> O-Acetyl-L-serine + CoA (R00586, EC 2.3.1.30). Catalysed by serine O-acetyltransferase: K749_07730.
* Hydrogen sulfide + O-Acetyl-L-serine <=> Acetate + L-Cysteine. O-Acetyl-L-serine + Hydrogen sulfide <=> L-Cysteine + Acetate (R00897, EC 2.5.1.47). Catalysed by cysteine synthase: K749_05180.
* L-Serine <=> 5,10-Methylenetetrahydromethanopterin. L-Serine + 5,6,7,8-Tetrahydromethanopterin <=> 5,10-Methylenetetrahydromethanopterin + Glycine + H2O (R09099, EC 2.1.2.1). Catalysed by glycine hydroxymethyltransferase: glyA.
* 2-Phospho-D-glycerate <=> 3-Phospho-D-glycerate (R01518, EC 5.4.2.12). Catalysed by 2,3-bisphosphoglycerate-independent phosphoglycerate mutase: K749_00680.
* alpha-D-Glucose 6-phosphate <=> beta-D-Fructose 6-phosphate (R02740, EC 5.3.1.9). Catalysed by glucose-6-phosphate isomerase: pgi.
* 4-Hydroxybenzoate <=> Phenol. 4-Hydroxybenzoate <=> Phenol + CO2 (R01238, EC 4.1.1.61). Catalysed by flavin prenyltransferase: K749_06570.
* L-Aspartate 4-semialdehyde <=> (2S,4S)-4-Hydroxy-2,3,4,5-tetrahydrodipicolinate. L-Aspartate 4-semialdehyde + Pyruvate <=> (2S,4S)-4-Hydroxy-2,3,4,5-tetrahydrodipicolinate + H2O (R10147, EC 4.3.3.7). Catalysed by 4-hydroxy-tetrahydrodipicolinate synthase: K749_03460.
* Urea <=> HCO3- + Ammonia. Urea + 2 H2O <=> HCO3- + 2 Ammonia (R13420, EC 3.5.1.5). Catalysed by urease subunit alpha: ureC (K749_05405); urease subunit gamma/beta: K749_05400.
* Ammonia <=> L-Glutamine. ATP + L-Glutamate + Ammonia <=> ADP + Orthophosphate + L-Glutamine (R00253, EC 6.3.1.2). Catalysed by glutamine synthetase: K749_01260.
* Acrylic acid <=> Acrylamide. Acrylic acid + Ammonia <=> Acrylamide + H2O (R05551, EC 3.5.1.4). Catalysed by amidase: amiE (K749_04175).
* D-Glucose 1-phosphate <=> UDP-glucose. UTP + D-Glucose 1-phosphate <=> Diphosphate + UDP-glucose (R00289, EC 2.7.7.9). Catalysed by UTP--glucose-1-phosphate uridylyltransferase: K749_01950.
* O-Phospho-L-serine <=> L-Serine. O-Phospho-L-serine + H2O <=> L-Serine + Orthophosphate (R00582, EC 3.1.3.3). Catalysed by phosphoserine phosphatase: K749_01990.
* Ethanol <=> Acetaldehyde. Ethanol + NADP+ <=> Acetaldehyde + NADPH + H+ (R00746, EC 1.1.1.2). Catalysed by alcohol dehydrogenase (NADP+): K749_00210.
* D-Fructose 1-phosphate <=> Glycerone phosphate. D-Fructose 1-phosphate <=> Glycerone phosphate + D-Glyceraldehyde (R02568, EC 4.1.2.13). Catalysed by fructose-bisphosphate aldolase, class II: kbaY.
* beta-D-Glucose <=> beta-D-Glucose 6-phosphate. ATP + beta-D-Glucose <=> ADP + beta-D-Glucose 6-phosphate (R01600, EC 2.7.1.2). Catalysed by glucokinase: K749_00220.
* alpha-D-Glucose <=> alpha-D-Glucose 6-phosphate. ATP + alpha-D-Glucose <=> ADP + alpha-D-Glucose 6-phosphate (R01786, EC 2.7.1.2). Catalysed by glucokinase: K749_00220.
* D-Glucose 1-phosphate <=> alpha-D-Glucose 6-phosphate (R00959, EC 5.4.2.2). Catalysed by phosphomannomutase / phosphoglucomutase: K749_07400.
* L-Homoserine <=> O-Phospho-L-homoserine. ATP + L-Homoserine <=> ADP + O-Phospho-L-homoserine (R01771, EC 2.7.1.39). Catalysed by homoserine kinase: K749_03645.
* O-Phospho-L-homoserine <=> L-Threonine. O-Phospho-L-homoserine + H2O <=> L-Threonine + Orthophosphate (R01466, EC 4.2.3.1). Catalysed by threonine synthase: K749_05130.
* L-Homoserine <=> L-Aspartate 4-semialdehyde. L-Homoserine + NAD+ <=> L-Aspartate 4-semialdehyde + NADH + H+ (R01773, EC 1.1.1.3). Catalysed by homoserine dehydrogenase: K749_02980.
* L-Homoserine <=> L-Aspartate 4-semialdehyde. L-Homoserine + NADP+ <=> L-Aspartate 4-semialdehyde + NADPH + H+ (R01775, EC 1.1.1.3). Catalysed by homoserine dehydrogenase: K749_02980.
* N-Succinyl-LL-2,6-diaminoheptanedioate <=> LL-2,6-Diaminoheptanedioate. N-Succinyl-LL-2,6-diaminoheptanedioate + H2O <=> Succinate + LL-2,6-Diaminoheptanedioate (R02734, EC 3.5.1.18). Catalysed by succinyl-diaminopimelate desuccinylase: K749_04610.
* LL-2,6-Diaminoheptanedioate <=> meso-2,6-Diaminoheptanedioate (R02735, EC 5.1.1.7). Catalysed by diaminopimelate epimerase: K749_01535.
* meso-2,6-Diaminoheptanedioate <=> L-Lysine. meso-2,6-Diaminoheptanedioate <=> L-Lysine + CO2 (R00451, EC 4.1.1.20). Catalysed by diaminopimelate decarboxylase: K749_04195.
* L-Fuculose 1-phosphate <=> (S)-Lactaldehyde + Glycerone phosphate. L-Fuculose 1-phosphate <=> Glycerone phosphate + (S)-Lactaldehyde (R02262, EC 4.1.2.17). Catalysed by L-fuculose-phosphate aldolase: K749_05200.
* D-Allose 6-phosphate <=> D-Allulose 6-phosphate (R09030, EC 5.3.1.6). Catalysed by ribose 5-phosphate isomerase B: K749_01580.
* 2,3,4,5-Tetrahydrodipicolinate <=> (2S,4S)-4-Hydroxy-2,3,4,5-tetrahydrodipicolinate. 2,3,4,5-Tetrahydrodipicolinate + NAD+ + H2O <=> (2S,4S)-4-Hydroxy-2,3,4,5-tetrahydrodipicolinate + NADH + H+ (R04198, EC 1.17.1.8). Catalysed by 4-hydroxy-tetrahydrodipicolinate reductase: K749_01250.
* 2,3,4,5-Tetrahydrodipicolinate <=> (2S,4S)-4-Hydroxy-2,3,4,5-tetrahydrodipicolinate. 2,3,4,5-Tetrahydrodipicolinate + NADP+ + H2O <=> (2S,4S)-4-Hydroxy-2,3,4,5-tetrahydrodipicolinate + NADPH + H+ (R04199, EC 1.17.1.8). Catalysed by 4-hydroxy-tetrahydrodipicolinate reductase: K749_01250.
* 2,3,4,5-Tetrahydrodipicolinate <=> N-Succinyl-2-L-amino-6-oxoheptanedioate. Succinyl-CoA + 2,3,4,5-Tetrahydrodipicolinate + H2O <=> CoA + N-Succinyl-2-L-amino-6-oxoheptanedioate (R04365, EC 2.3.1.117). Catalysed by 2,3,4,5-tetrahydropyridine-2,6-dicarboxylate N-succinyltransferase: K749_01850.
* 2-Phenylacetamide <=> Phenylacetic acid. 2-Phenylacetamide + H2O <=> Phenylacetic acid + Ammonia (R02540, EC 3.5.1.4). Catalysed by amidase: amiE.
* Benzamide <=> Benzoate. Benzamide + H2O <=> Benzoate + Ammonia (R05590, EC 3.5.1.4). Catalysed by amidase: amiE.
* 2,4-Diamino-6-nitrotoluene <=> 2,4-Diamino-6-hydroxylaminotoluene (R08034, EC 1.2.7.1). Catalysed by pyruvate ferredoxin oxidoreductase alpha subunit: K749_00175; pyruvate ferredoxin oxidoreductase beta subunit: K749_00170; pyruvate ferredoxin oxidoreductase delta subunit: porD; pyruvate ferredoxin oxidoreductase gamma subunit: porC.

## Modules complete in this genome
* Pentose phosphate pathway, non-oxidative phase, fructose-6P => ribose-5P (M00007)
* Entner-Doudoroff pathway, glucose-6P => glyceraldehyde-3P + pyruvate (M00008)

## Related pathways
* Glycolysis / Gluconeogenesis; Citrate cycle (TCA cycle); Pentose phosphate pathway; Fructose and mannose metabolism; Purine metabolism; Glycine, serine and threonine metabolism; Lysine biosynthesis; Phenylalanine metabolism; Benzoate degradation; Pyruvate metabolism; Aminobenzoate degradation; Glyoxylate and dicarboxylate metabolism; Styrene degradation; Methane metabolism; Carbon fixation by Calvin cycle; Other carbon fixation pathways; Vitamin B6 metabolism; Nicotinate and nicotinamide metabolism; Nitrogen metabolism; Sulfur metabolism
